AGORA 1.03 Geobacillus stearothermophilus ATCC 7953: Unassigned
Organism: Geobacillus stearothermophilus ATCC 7953
4 reactions and 4 genes.

reaction | equation | compartment | EC | gene rule | PMID
D-Glyceraldehyde:NAD+ Oxidoreductase Ec:1.2.1.3 | D-Glyceraldehyde + H2O + NAD+ <-> D-glycerate + 2 H+ + NADH | cytosol | - | g.241233.CDS.2333 or g.241233.CDS.754 | -
ATP:(R)-Glycerate 3-Phosphotransferase Ec:2.7.1.31 | ATP + D-glycerate -> 3-Phospho-D-glycerate + ADP + H+ | cytosol | - | g.241233.CDS.1913 | -
Isocitrate:NADP+ Oxidoreductase (Decarboxylating) Ec:1.1.1.42 | Isocitrate + NADP+ <-> oxalatosuccinate(3-) + H+ + NADPH | cytosol | 1.1.1.42 | g.241233.CDS.703 | -
Oxalosuccinate:NADP+ Oxidoreductase (Decarboxylating) Ec:1.1.1.42 | oxalatosuccinate(3-) + H+ -> 2-Oxoglutarate + CO2 | cytosol | 1.1.1.42 | g.241233.CDS.703 | -